One subsystem of C_difficile_630 (cumbof/muODE), a genome-scale metabolic model of an organism or community that the file does not name: 3 reactions and 4 genes.

1. pyruvate ferredoxin oxidoreductase, EC 1.2.7.1
   H+ + CO2 + Acetyl-CoA + 2 Reducedferredoxin ⇌ Pyruvate + CoA + 2 Oxidizedferredoxin  (cytosol)

2. PDH2, EC 1.2.7.1
   2 H+ + Pyruvate + FMN + CoA → CO2 + Acetyl-CoA + FMNH2  (cytosol)

3. 2-oxobutanoate:ferredoxin 2-oxidoreductase (CoA-propionylating), EC 1.2.7.1
   CoA + 2-Oxobutyrate + 2 Oxidizedferredoxin → H+ + CO2 + Propionyl-CoA + 2 Reducedferredoxin  (cytosol)
   Genes: (NC_009089_1_126 or NC_009089_1_2284 or NC_009089_1_2518) and NC_009089_1_127

Subsystem: PWY-8189